1307427.5 (emmamglass/PATHGENN): Streptomycin biosynthesis
Organism: Fusobacterium vincentii ChDC F8
4 reactions and 9 genes.
The model file names no subsystems; reactions are grouped by the subsystem or pathway that their identifiers have in BiGG, VMH, KEGG or MetaCyc, so a group may be only a fragment of its pathway.
Gene identifiers with a prefix, such as myl:C3E77_01360, appear to be sequence matches in KEGG and can belong to other species.

1. Hexokinase (rxn34232_c), EC 2.7.1.1, 2.7.1.2
   D-Glucose + ATP ⇌ D-glucose-6-phosphate + ADP + H+  (cytosol)
   Genes: myl:C3E77_01360 or fnc:HMPREF0946_00610 or fmo:C4N19_01680 or css:Cst_c02940 or bpw:WESB_1395

2. Dtdp-Glucose 4,6-Dehydratase (rxn33182_c), EC 4.2.1.46
   dTDPglucose → H2O + dTDP-4-oxo-6-deoxy-D-glucose  (cytosol)
   Genes: fnu:FN1299 or fnc:HMPREF0946_01277

3. dTDP-4-dehydro-6-deoxy-D-glucose 3,5-epimerase (rxn02000_c), EC 5.1.3.13
   dTDP-4-oxo-6-deoxy-D-glucose ⇌ dTDP-4-oxo-L-rhamnose  (cytosol)
   Genes: fhw:RN87_01010

4. Dtdp-4-Dehydrorhamnose Reductase (rxn32259_c), EC 1.1.1.133
   dTDP-4-oxo-L-rhamnose + NADPH + H+ ⇌ dTDP-rhamnose + NADP  (cytosol)
   Genes: fnt:HMPREF0405_00101

Genes: myl:C3E77_01360, fnc:HMPREF0946_00610, fmo:C4N19_01680, css:Cst_c02940, bpw:WESB_1395, fnt:HMPREF0405_00101, fhw:RN87_01010, fnu:FN1299, fnc:HMPREF0946_01277